One subsystem of AGORA2 Bacillus cereus FRI 35, a genome-scale metabolic model of Bacillus cereus FRI 35, version 2.01: 3 reactions and 2 genes.

1. S-Adenosyl-L-methionine: Avermectin B2b aglycone methyltransferase
   Avermectin B2b aglycone + S-Adenosyl-L-methionine ⇌ S-Adenosyl-L-homocysteine + Avermectin A2b aglycone + H+  (cytosol)
   Genes: BCK_RS02290 or WP_000428858.1

2. S-Adenosyl-L-methionine: Avermectin B1a aglycone methyltransferase
   Avermectin B1a aglycone + S-Adenosyl-L-methionine ⇌ S-Adenosyl-L-homocysteine + Avermectin A1a aglycone + H+  (cytosol)
   Genes: WP_000428858.1 or BCK_RS02290

3. S-Adenosyl-L-methionine:  Avermectin B1b aglycone methyltransferase
   Avermectin B1b aglycone + S-Adenosyl-L-methionine ⇌ S-Adenosyl-L-homocysteine + Avermectin A1b aglycone + H+  (cytosol)
   Genes: WP_000428858.1 or BCK_RS02290

Genes: BCK_RS02290, WP_000428858.1

Subsystem: Biosynthesis of 12-, 14- and 16-membered macrolides